flavin biosynthesis I (bacteria and plants) in Phenylobacterium zucineum
Subsystem of Phenylobacterium-zucineum (paromita98/RECONSTRUCTION-OF-GENOME-SCALE-METABOLIC-MODEL), a genome-scale metabolic model of Phenylobacterium zucineum. It holds 10 reactions and 2 genes.

reaction | equation | compartment | EC | gene rule | PMID
GTP 7,8-8,9-dihydrolase (diphosphate-forming) | 3 H2O + GTP => 3 H+ + Formate + PPi + 2,5-Diamino-6-(5'-phosphoribosylamino)-4-pyrimidineone | cytosol | 3.5.4.25 | NC_011144_1_3736360_3735278 | -
2,5-Diamino-6-hydroxy-4-(5-phosphoribosylamino)-pyrimidine 2-aminohydrolase | H+ + H2O + 2,5-Diamino-6-(5'-phosphoribosylamino)-4-pyrimidineone => NH3 + 5-Amino-6--5-phosphoribosylaminouracil | cytosol | 3.5.4.26 | - | -
5-amino-6-(5-phosphoribitylamino)uracil:NADP+ 1'-oxidoreductase | NADP + 5-Amino-6--5-phosphoribitylaminouracil <=> H+ + NADPH + 5-Amino-6--5-phosphoribosylaminouracil | cytosol | 1.1.1.193 | - | -
D-ribulose 5-phosphate formate-lyase (L-3,4-dihydroxybutan-2-one 4-phosphate-forming) | D-Ribulose5-phosphate => H+ + Formate + 3-4-dihydroxy-2-butanone4-phosphate | cytosol | 4.1.99.12 | NC_011144_1_3736354_3735269 | -
5-amino-6-(D-ribitylamino)uracil butanedionetransferase | 4--1-D-Ribitylamino-5-aminouracil + 3-4-dihydroxy-2-butanone4-phosphate <=> H+ + 2 H2O + 6-7-Dimethyl-8--1-D-ribityllumazine + Phosphate | cytosol | 2.5.1.78 | - | -
6,7-Dimethyl-8-(1-D-ribityl)lumazine:6,7-dimethyl-8-(1-D-ribityl)lumazine 2,3-butanediyltransferase | H+ + 2 6-7-Dimethyl-8--1-D-ribityllumazine => Riboflavin + 4--1-D-Ribitylamino-5-aminouracil | cytosol | 2.5.1.9 | - | -
ATP:riboflavin 5'-phosphotransferase | Riboflavin + ATP => H+ + ADP + FMN | cytosol | 2.7.1.26 | - | -
ATP:FMN adenylyltransferase | ATP + FMN <=> PPi + FAD | cytosol | 2.7.7.2 | - | -
2,5-diamino-6-ribitylamino-4(3H)-pyrimidinone 5'-phosphate deaminase | H+ + H2O + 2,5-diamino-6-ribitylamino-4(3H)-pyrimidinone 5'-phosphate => NH3 + 5-Amino-6--5-phosphoribitylaminouracil | cytosol | 3.5.4.26 | - | -
pyrimidine phosphatase | H2O + 5-Amino-6--5-phosphoribitylaminouracil => 4--1-D-Ribitylamino-5-aminouracil + Phosphate | cytosol | 3.1.3.104 | - | -